Path2Models BMID000000142033: Lysine degradation
Organism: Lactobacillus delbrueckii subsp. bulgaricus (strain ATCC 11842 / DSM 20081)
2 reactions and 2 genes.
The model assigns no subsystems; reactions are grouped by the KEGG pathway of their KEGG reaction, so a group may be only a fragment of its pathway. Arrows are two-way because the pipeline did not curate directions.

reaction | equation | compartment | EC | gene rule | PMID
MNXR341_i: Acetyl-CoA:acetyl-CoA C-acetyltransferase | CoA + acetoacetyl-CoA(4-) <=> 2 acetyl-CoA(4-) | intracellular | 2.3.1.16, 2.3.1.9 | Ldb0879 | -
MNXR59624_i: R04313 | 2 H2O + Protein N6,N6,N6-trimethyl-L-lysine <=> N(6),N(6),N(6)-trimethyl-L-lysine + 2 protein polypeptide chain | intracellular | 3.4.-.- | Ldb1795 | -